Pathway: Peptidoglycan biosynthesis - Pseudomonas chlororaphis PCL1606
KEGG pathway pcz00550
Organism: Pseudomonas chlororaphis PCL1606 (Prokaryotes > Bacteria > other Gammaproteobacteria > Pseudomonas)
The steps and any description are KEGG's general ones. This genome's genes are matched to them by orthology.
Only part of this genome's gene assignments is listed here.
Class: Metabolism > Glycan biosynthesis and metabolism

Reactions
  UDP-N-acetyl-alpha-D-glucosamine => UDP-N-acetyl-3-(1-carboxyvinyl)-D-glucosamine. Phosphoenolpyruvate + UDP-N-acetyl-alpha-D-glucosamine <=> UDP-N-acetyl-3-(1-carboxyvinyl)-D-glucosamine + Orthophosphate (R00660, EC 2.5.1.7). Catalysed by UDP-N-acetylglucosamine 1-carboxyvinyltransferase: PCL1606_51640.
  UDP-N-acetyl-3-(1-carboxyvinyl)-D-glucosamine => UDP-N-acetylmuramate. UDP-N-acetylmuramate + NAD+ <=> UDP-N-acetyl-3-(1-carboxyvinyl)-D-glucosamine + NADH + H+ (R03191, EC 1.3.1.98). Catalysed by UDP-N-acetylmuramate dehydrogenase: PCL1606_43100.
  UDP-N-acetylmuramate => UDP-N-acetylmuramoyl-L-alanine. ATP + UDP-N-acetylmuramate + L-Alanine <=> ADP + Orthophosphate + UDP-N-acetylmuramoyl-L-alanine (R03193, EC 6.3.2.8). Catalysed by UDP-N-acetylmuramate--alanine ligase: PCL1606_12070.
  UDP-N-acetylmuramoyl-L-alanine => UDP-N-acetylmuramoyl-L-alanyl-D-glutamate. ATP + UDP-N-acetylmuramoyl-L-alanine + D-Glutamate <=> ADP + Orthophosphate + UDP-N-acetylmuramoyl-L-alanyl-D-glutamate (R02783, EC 6.3.2.9). Catalysed by UDP-N-acetylmuramoylalanine--D-glutamate ligase: PCL1606_12040.
  UDP-N-acetylmuramoyl-L-alanyl-gamma-D-glutamyl-L-lysine + D-Alanyl-D-alanine => UDPMurNAc(oyl-L-Ala-D-gamma-Glu-L-Lys-D-Ala-D-Ala). ATP + UDP-N-acetylmuramoyl-L-alanyl-gamma-D-glutamyl-L-lysine + D-Alanyl-D-alanine <=> ADP + Orthophosphate + UDPMurNAc(oyl-L-Ala-D-gamma-Glu-L-Lys-D-Ala-D-Ala) (R04573, EC 6.3.2.10). Catalysed by UDP-N-acetylmuramoyl-tripeptide--D-alanyl-D-alanine ligase: PCL1606_12020.
  UDPMurNAc(oyl-L-Ala-D-gamma-Glu-L-Lys-D-Ala-D-Ala) + di-trans,poly-cis-Undecaprenyl phosphate => MurAc(oyl-L-Ala-D-gamma-Glu-L-Lys-D-Ala-D-Ala)-diphospho-undecaprenol. UDPMurNAc(oyl-L-Ala-D-gamma-Glu-L-Lys-D-Ala-D-Ala) + di-trans,poly-cis-Undecaprenyl phosphate <=> UMP + MurAc(oyl-L-Ala-D-gamma-Glu-L-Lys-D-Ala-D-Ala)-diphospho-undecaprenol (R05629, EC 2.7.8.13). Catalysed by phospho-N-acetylmuramoyl-pentapeptide-transferase: PCL1606_12030.
  MurAc(oyl-L-Ala-D-gamma-Glu-L-Lys-D-Ala-D-Ala)-diphospho-undecaprenol => Undecaprenyl-diphospho-N-acetylmuramoyl-(N-acetylglucosamine)-L-alanyl-gamma-D-glutamyl-L-lysyl-D-alanyl-D-alanine. MurAc(oyl-L-Ala-D-gamma-Glu-L-Lys-D-Ala-D-Ala)-diphospho-undecaprenol + UDP-N-acetyl-alpha-D-glucosamine <=> Undecaprenyl-diphospho-N-acetylmuramoyl-(N-acetylglucosamine)-L-alanyl-gamma-D-glutamyl-L-lysyl-D-alanyl-D-alanine + UDP (R05662, EC 2.4.1.227). Catalysed by UDP-N-acetylglucosamine--N-acetylmuramyl-(pentapeptide) pyrophosphoryl-undecaprenol N-acetylglucosamine transferase: PCL1606_12060.
  UDP-N-acetylmuramoyl-L-alanyl-D-glutamate => UDP-N-acetylmuramoyl-L-alanyl-gamma-D-glutamyl-meso-2,6-diaminopimelate. ATP + UDP-N-acetylmuramoyl-L-alanyl-D-glutamate + meso-2,6-Diaminoheptanedioate <=> ADP + Orthophosphate + UDP-N-acetylmuramoyl-L-alanyl-gamma-D-glutamyl-meso-2,6-diaminopimelate (R02788, EC 6.3.2.13). Catalysed by UDP-N-acetylmuramoyl-L-alanyl-D-glutamate--2,6-diaminopimelate ligase: PCL1606_12010.
  UDP-N-acetylmuramoyl-L-alanyl-gamma-D-glutamyl-meso-2,6-diaminopimelate + D-Alanyl-D-alanine => UDP-N-acetylmuramoyl-L-alanyl-D-glutamyl-6-carboxy-L-lysyl-D-alanyl-D-alanine. ATP + UDP-N-acetylmuramoyl-L-alanyl-gamma-D-glutamyl-meso-2,6-diaminopimelate + D-Alanyl-D-alanine <=> ADP + Orthophosphate + UDP-N-acetylmuramoyl-L-alanyl-D-glutamyl-6-carboxy-L-lysyl-D-alanyl-D-alanine (R04617, EC 6.3.2.10). Catalysed by UDP-N-acetylmuramoyl-tripeptide--D-alanyl-D-alanine ligase: PCL1606_12020.
  UDP-N-acetylmuramoyl-L-alanyl-D-glutamyl-6-carboxy-L-lysyl-D-alanyl-D-alanine + di-trans,poly-cis-Undecaprenyl phosphate => Undecaprenyl-diphospho-N-acetylmuramoyl-L-alanyl-D-glutamyl-meso-2,6-diaminopimeloyl-D-alanyl-D-alanine. UDP-N-acetylmuramoyl-L-alanyl-D-glutamyl-6-carboxy-L-lysyl-D-alanyl-D-alanine + di-trans,poly-cis-Undecaprenyl phosphate <=> UMP + Undecaprenyl-diphospho-N-acetylmuramoyl-L-alanyl-D-glutamyl-meso-2,6-diaminopimeloyl-D-alanyl-D-alanine (R05630, EC 2.7.8.13). Catalysed by phospho-N-acetylmuramoyl-pentapeptide-transferase: PCL1606_12030.
  Undecaprenyl-diphospho-N-acetylmuramoyl-L-alanyl-D-glutamyl-meso-2,6-diaminopimeloyl-D-alanyl-D-alanine => Undecaprenyl-diphospho-N-acetylmuramoyl-(N-acetylglucosamine)-L-alanyl-D-glutamyl-meso-2,6-diaminopimeloyl-D-alanyl-D-alanine. Undecaprenyl-diphospho-N-acetylmuramoyl-L-alanyl-D-glutamyl-meso-2,6-diaminopimeloyl-D-alanyl-D-alanine + UDP-N-acetyl-alpha-D-glucosamine <=> Undecaprenyl-diphospho-N-acetylmuramoyl-(N-acetylglucosamine)-L-alanyl-D-glutamyl-meso-2,6-diaminopimeloyl-D-alanyl-D-alanine + UDP (R05032, EC 2.4.1.227). Catalysed by UDP-N-acetylglucosamine--N-acetylmuramyl-(pentapeptide) pyrophosphoryl-undecaprenol N-acetylglucosamine transferase: PCL1606_12060.
  UDP-N-acetyl-3-(1-carboxyvinyl)-D-glucosamine => UDP-N-acetylmuramate. UDP-N-acetylmuramate + NADP+ <=> UDP-N-acetyl-3-(1-carboxyvinyl)-D-glucosamine + NADPH + H+ (R03192, EC 1.3.1.98). Catalysed by UDP-N-acetylmuramate dehydrogenase: PCL1606_43100.
  D-Alanine <=> D-Alanyl-D-alanine. ATP + 2 D-Alanine <=> ADP + Orthophosphate + D-Alanyl-D-alanine (R01150, EC 6.3.2.4). Catalysed by D-alanine-D-alanine ligase: PCL1606_10670, PCL1606_12080.
  trans,trans-Farnesyl diphosphate => di-trans,poly-cis-Undecaprenyl diphosphate. trans,trans-Farnesyl diphosphate + 8 Isopentenyl diphosphate <=> di-trans,poly-cis-Undecaprenyl diphosphate + 8 Diphosphate (R06447, EC 2.5.1.31). Catalysed by undecaprenyl diphosphate synthase: PCL1606_49210.
  di-trans,poly-cis-Undecaprenyl diphosphate => di-trans,poly-cis-Undecaprenyl phosphate. di-trans,poly-cis-Undecaprenyl diphosphate + H2O <=> di-trans,poly-cis-Undecaprenyl phosphate + Orthophosphate (R05627, EC 3.6.1.27). Catalysed by undecaprenyl-diphosphatase: PCL1606_31380.

Other genes on the map
  PCL1606_12000: cell division protein [K03587; EC 3.4.16.4]
  PCL1606_12050: cell division protein FtsW [K03588; EC 2.4.99.28]
  PCL1606_03580: peptidoglycan transglycosylase [K03814; EC 2.4.99.28]
  PCL1606_10110: penicillin-binding protein 1B [K05365; EC 2.4.99.28, 3.4.16.4]
  PCL1606_56390: peptidase [K05366; EC 2.4.99.28, 3.4.16.4]
  PCL1606_54100: penicillin-binding protein 1C [K05367; EC 2.4.99.28]
  PCL1606_08130: penicillin-binding protein 2 [K05515; EC 3.4.16.4]
  PCL1606_20210: penicillin-binding protein 2 [K05515; EC 3.4.16.4]
  PCL1606_08170: D-alanyl-D-alanine carboxypeptidase [K07258; EC 3.4.16.4]
  PCL1606_41520: D-alanyl-D-alanine carboxypeptidase [K07259; EC 3.4.16.4, 3.4.21.-]
  PCL1606_51030: penicillin-binding protein [K07259; EC 3.4.16.4, 3.4.21.-]
